Pyrimidine metabolism in Streptococcus anginosus C238
Subsystem of KBase model GCF_000463505.1, a genome-scale metabolic model of Streptococcus anginosus C238. It holds 55 reactions and 36 genes.
The model file names no subsystems; reactions are grouped by the subsystem or pathway that their identifiers have in BiGG, VMH, KEGG or MetaCyc, so a group may be only a fragment of its pathway.

1. ATP:CMP phosphotransferase, EC 2.7.4.14, 2.7.4.25
   ATP + CMP + H+ <=> ADP + CDP  (cytosol)
   Genes: SANR_RS03740

2. 2'-Deoxycytidine diphosphate:oxidized-thioredoxin 2'-oxidoreductase, EC 1.17.4.1
   CDP + trdrd => H2O + dCDP + trdox  (cytosol)
   Genes: SANR_RS07615 and SANR_RS07610 and SANR_RS10505

3. ATP:dCDP phosphotransferase, EC 2.7.4.6
   ATP + dCDP <=> ADP + dCTP  (cytosol)
   Genes: SANR_RS04535

4. dCTP:cytidine 5'-phosphotransferase, EC 2.7.1.48
   dCTP + Cytidine <=> CMP + H+ + dCDP  (cytosol)
   Genes: SANR_RS03780

5. ATP:dCMP phosphotransferase, EC 2.7.4.14, 2.7.4.25
   ATP + H+ + dCMP <=> ADP + dCDP  (cytosol)
   Genes: SANR_RS03740

6. dCTP:uridine 5'-phosphotransferase, EC 2.7.1.48
   Uridine + dCTP <=> H+ + UMP + dCDP  (cytosol)
   Genes: SANR_RS03780

7. dATP:uridine 5'-phosphotransferase, EC 2.7.1.48
   dATP + Uridine <=> H+ + UMP + dADP  (cytosol)
   Genes: SANR_RS03780

8. dTTP:uridine 5'-phosphotransferase, EC 2.7.1.48
   Uridine + TTP <=> H+ + UMP + dTDP  (cytosol)
   Genes: SANR_RS03780

9. Uridine 5'-monophosphate phosphohydrolase, EC 3.1.3.5
   H2O + UMP => Phosphate + Uridine  (cytosol)
   Genes: SANR_RS05435

10. UTP:uridine 5'-phosphotransferase, EC 2.7.1.48
   UTP + Uridine <=> UDP + H+ + UMP  (cytosol)
   Genes: SANR_RS03780

11. dGTP:uridine 5'-phosphotransferase, EC 2.7.1.48
   dGTP + Uridine <=> H+ + UMP + dGDP  (cytosol)
   Genes: SANR_RS03780

12. GTP:uridine 5'-phosphotransferase, EC 2.7.1.48
   GTP + Uridine <=> GDP + H+ + UMP  (cytosol)
   Genes: SANR_RS03780

13. ATP:uridine 5'-phosphotransferase, EC 2.7.1.48
   ATP + Uridine <=> ADP + H+ + UMP  (cytosol)
   Genes: SANR_RS03780

14. dUTP:uridine 5'-phosphotransferase, EC 2.7.1.48
   Uridine + dUTP <=> H+ + UMP + dUDP  (cytosol)
   Genes: SANR_RS03780

15. ITP:uridine 5'-phosphotransferase, EC 2.7.1.48
   ITP + Uridine <=> H+ + IDP + UMP  (cytosol)
   Genes: SANR_RS03780

16. ITP:cytidine 5'-phosphotransferase, EC 2.7.1.48
   ITP + Cytidine <=> CMP + H+ + IDP  (cytosol)
   Genes: SANR_RS03740

17. ATP:UMP phosphotransferase, EC 2.7.4.14, 2.7.4.22, 2.7.4.4
   ATP + H+ + UMP => ADP + UDP  (cytosol)

18. dUTP:cytidine 5'-phosphotransferase, EC 2.7.1.48
   dUTP + Cytidine <=> CMP + H+ + dUDP  (cytosol)
   Genes: SANR_RS03780

19. ATP:dUDP phosphotransferase, EC 2.7.4.6
   ATP + dUDP <=> ADP + dUTP  (cytosol)
   Genes: SANR_RS04535

20. dUTP nucleotidohydrolase, EC 3.6.1.19, 3.6.1.23
   H2O + dUTP => PPi + 2 H+ + dUMP  (cytosol)
   Genes: SANR_RS01035

21. ATP:deoxyuridine 5'-phosphotransferase, EC 2.7.1.21
   ATP + Deoxyuridine <=> ADP + H+ + dUMP  (cytosol)
   Genes: SANR_RS05080

22. 2'-Deoxyuridine 5'-monophosphate phosphohydrolase, EC 3.1.3.5
   H2O + dUMP => Phosphate + Deoxyuridine  (cytosol)
   Genes: SANR_RS05435

23. deoxyuridine:orthophosphate 2-deoxy-D-ribosyltransferase, EC 2.4.2.1, 2.4.2.23, 2.4.2.3
   Phosphate + Deoxyuridine <=> Uracil + deoxyribose-1-phosphate  (cytosol)
   Genes: (SANR_RS07135 and SANR_RS00270 and SANR_RS07130) or SANR_RS05665

24. uracil hydro-lyase (adding D-ribose 5-phosphate;pseudouridine-5'-phosphate-forming), EC 3.2.-.-, 4.2.1.70
   Uracil + ribose-5-phosphate => H2O + Pseudouridine 5'-phosphate  (cytosol)
   Genes: (SANR_RS08710 and SANR_RS04305) or (SANR_RS02315 and SANR_RS03925 and SANR_RS09050 and SANR_RS08040)

25. UMP:diphosphate phospho-alpha-D-ribosyltransferase, EC 2.4.2.9
   Uracil + PRPP => PPi + H+ + UMP  (cytosol)
   Genes: SANR_RS02480 and SANR_RS04560

26. Uridine:phosphate alpha-D-ribosyltransferase, EC 2.4.2.2, 2.4.2.3
   Phosphate + Uridine <=> Uracil + Ribose 1-phosphate  (cytosol)
   Genes: SANR_RS05665 or (SANR_RS08270 and SANR_RS09005)

27. Cytidine:orthophosphate alpha-D-ribosyltransferase, EC 2.4.2.2
   Phosphate + Cytidine <=> Cytosine + Ribose 1-phosphate  (cytosol)
   Genes: SANR_RS05665

28. 5,10-Methylenetetrahydrofolate:dUMP C-methyltransferase, EC 2.1.1.45
   5-10-Methylenetetrahydrofolate + dUMP => dTMP + Dihydrofolate  (cytosol)
   Genes: SANR_RS03965

29. Thymidylate 5'-phosphohydrolase, EC 3.1.3.35, 3.1.3.5
   H2O + dTMP => Phosphate + Thymidine  (cytosol)
   Genes: SANR_RS05435

30. ATP:thymidine 5'-phosphotransferase, EC 2.7.1.21
   ATP + Thymidine <=> ADP + H+ + dTMP  (cytosol)
   Genes: SANR_RS05080

31. ATP:dTMP phosphotransferase, EC 2.7.4.12, 2.7.4.13, 2.7.4.9
   ATP + H+ + dTMP <=> ADP + dTDP  (cytosol)
   Genes: SANR_RS02535

32. dTTP:cytidine 5'-phosphotransferase, EC 2.7.1.48
   TTP + Cytidine <=> CMP + H+ + dTDP  (cytosol)
   Genes: SANR_RS03780

33. ATP:dTDP phosphotransferase, EC 2.7.4.6
   ATP + dTDP <=> ADP + TTP  (cytosol)
   Genes: SANR_RS04535

34. dGTP:cytidine 5'-phosphotransferase, EC 2.7.1.48
   dGTP + Cytidine <=> CMP + H+ + dGDP  (cytosol)
   Genes: SANR_RS03780

35. dATP:cytidine 5'-phosphotransferase, EC 2.7.1.48
   dATP + Cytidine <=> CMP + H+ + dADP  (cytosol)
   Genes: SANR_RS03780

36. NADPH:oxidized-thioredoxin oxidoreductase, EC 1.6.4.5, 1.8.1.9
   NADPH + H+ + trdox <=> NADP + trdrd  (cytosol)
   Genes: SANR_RS02005 and SANR_RS04055

37. 2'-Deoxyuridine 5'-triphosphate:oxydized-thioredoxin 2'-oxidoreductase, EC 1.17.4.2
   CTP + trdrd => H2O + dCTP + trdox  (cytosol)
   Genes: SANR_RS10315

38. 2'-Deoxyuridine 5'-triphosphate:oxydized-thioredoxin 2'-oxidoreductase, EC 1.17.4.2
   UTP + trdrd => H2O + dUTP + trdox  (cytosol)
   Genes: SANR_RS10315

39. 2'-Deoxyuridine 5'-diphosphate:oxidized-thioredoxin 2'-oxidoreductase, EC 1.17.4.1
   UDP + trdrd => H2O + dUDP + trdox  (cytosol)
   Genes: SANR_RS07615 and SANR_RS07610 and SANR_RS10505

40. ATP:CDP phosphotransferase, EC 2.7.4.6
   ATP + CDP <=> ADP + CTP  (cytosol)
   Genes: SANR_RS04535

41. UTP:ammonia ligase(ADP-forming), EC 6.3.4.2
   ATP + NH3 + UTP <=> ADP + Phosphate + CTP + 2 H+  (cytosol)
   Genes: SANR_RS08680

42. 2'-Deoxycytidine 5'-monophosphate phosphohydrolase, EC 3.1.3.-, 3.1.3.5
   H2O + dCMP => Phosphate + Deoxycytidine  (cytosol)
   Genes: SANR_RS05435

43. Deoxycytidine aminohydrolase, EC 3.5.4.14, 3.5.4.5
   H2O + H+ + Deoxycytidine => NH3 + Deoxyuridine  (cytosol)
   Genes: SANR_RS05655

44. Orotidine-5'-phosphate:diphosphate phospho-alpha-D-ribosyl-transferase, EC 2.4.2.10
   PRPP + Orotate => PPi + H+ + Orotidylic acid  (cytosol)
   Genes: SANR_RS04635

45. orotidine-5'-phosphate carboxy-lyase (UMP-forming), EC 4.1.1.23
   H+ + Orotidylic acid => CO2 + UMP  (cytosol)
   Genes: SANR_RS04625

46. (S)-Dihydroorotate amidohydrolase, EC 3.5.2.3
   H2O + S-Dihydroorotate <=> H+ + N-Carbamoyl-L-aspartate  (cytosol)
   Genes: SANR_RS04820

47. Cytidine-5'-monophosphate phosphohydrolase, EC 3.1.3.5, 3.1.3.91
   H2O + CMP => Phosphate + Cytidine  (cytosol)
   Genes: SANR_RS05435

48. GTP:cytidine 5'-phosphotransferase, EC 2.7.1.-, 2.7.1.48
   GTP + Cytidine <=> GDP + CMP + H+  (cytosol)
   Genes: SANR_RS03780

49. ATP:cytidine 5'-phosphotransferase, EC 2.7.1.-, 2.7.1.213, 2.7.1.48
   ATP + Cytidine <=> ADP + CMP + H+  (cytosol)
   Genes: SANR_RS03780

50. UTP:cytidine 5'-phosphotransferase, EC 2.7.1.48
   UTP + Cytidine <=> UDP + CMP + H+  (cytosol)
   Genes: SANR_RS03780

51. Cytidine aminohydrolase, EC 3.5.4.5
   H2O + H+ + Cytidine => NH3 + Uridine  (cytosol)
   Genes: SANR_RS05655

52. hydrogen-carbonate:L-glutamine amido-ligase (ADP-forming, carbamate-phosphorylating), EC 6.3.5.5
   H2O + 2 ATP + L-Glutamine + H2CO3 => 2 ADP + Phosphate + L-Glutamate + 2 H+ + Carbamoylphosphate  (cytosol)
   Genes: SANR_RS04580 and SANR_RS04575

53. Carbamoyl-phosphate:L-aspartate carbamoyltransferase, EC 2.1.3.2
   L-Aspartate + Carbamoylphosphate => Phosphate + H+ + N-Carbamoyl-L-aspartate  (cytosol)
   Genes: SANR_RS04570

54. ATP:UDP phosphotransferase, EC 2.7.4.6
   ATP + UDP <=> ADP + UTP  (cytosol)
   Genes: SANR_RS04535

55. UTP:L-glutamine amido-ligase (ADP-forming), EC 6.3.4.2
   H2O + ATP + L-Glutamine + UTP => ADP + Phosphate + L-Glutamate + CTP + 2 H+  (cytosol)
   Genes: SANR_RS08680